One subsystem of Path2Models BMID000000140601, a genome-scale metabolic model of Thermodesulfobium narugense DSM 14796: 24 reactions and 40 genes.
The model assigns no subsystems; reactions are grouped by the KEGG pathway of their KEGG reaction, so a group may be only a fragment of its pathway. Arrows are two-way because the pipeline did not curate directions.

1. oxalosuccinate carboxy-lyase (2-oxoglutarate-forming), EC 1.1.1.41, 1.1.1.42, 4.1.1.-
   H(+) + oxalatosuccinate(3-) <-> CO(2) + 2-oxoglutarate  (intracellular)
   Genes: Thena_1096 or MetaCyc_GH4R_1137_MONOMER

2. 2-oxoglutarate:ferredoxin oxidoreductase (decarboxylating), EC 1.2.7.3
   2 H(+) + CO(2) + 2 reduced ferredoxin + succinyl-CoA(5-) <-> CoA + 2 oxidized ferredoxin + 2-oxoglutarate  (intracellular)
   Genes: Thena_0343 or Thena_0344 or Thena_0345 or Thena_0346 or Thena_0892 or Thena_0893 or Thena_1089 or Thena_1090 or Thena_1091 or Thena_1092 or Thena_1146

3. Isocitrate:NAD+ oxidoreductase (decarboxylating), EC 1.1.1.286, 1.1.1.41
   NAD(+) + isocitrate(3-) <-> NADH(2-) + CO(2) + 2-oxoglutarate  (intracellular)
   Genes: Thena_1096

4. R00621, EC 1.2.4.2
   2 H(+) + 2-oxoglutarate + Thiamine diphosphate <-> CO(2) + 3-Carboxy-1-hydroxypropyl-ThPP  (intracellular)
   Genes: Thena_0343 or Thena_0344 or Thena_0345 or Thena_0346 or Thena_0892 or Thena_0893 or Thena_1089 or Thena_1090 or Thena_1091 or Thena_1092 or Thena_1146

5. R03316, EC 1.2.4.2
   [Dihydrolipoyllysine-residue succinyltransferase] S-succinyldihydrolipoyllysine + Thiamine diphosphate <-> 3-Carboxy-1-hydroxypropyl-ThPP + Enzyme N6-(lipoyl)lysine  (intracellular)
   Genes: Thena_0343 or Thena_0344 or Thena_0345 or Thena_0346 or Thena_0892 or Thena_0893 or Thena_1089 or Thena_1090 or Thena_1091 or Thena_1092 or Thena_1146

6. enzyme N6-(dihydrolipoyl)lysine:NAD+ oxidoreductase, EC 1.8.1.4
   H(+) + NADH(2-) + Enzyme N6-(lipoyl)lysine <-> dihydrolipoylprotein + NAD(+)  (intracellular)
   Genes: Thena_1146 or Thena_0343 or Thena_0344 or Thena_0345 or Thena_0346 or Thena_0892 or Thena_0893 or Thena_1089 or Thena_1090 or Thena_1091 or Thena_1092 or Thena_0492 or Thena_0493 or Thena_0494 or Thena_0495

7. succinyl-CoA:enzyme N6-(dihydrolipoyl)lysine S-succinyltransferase, EC 2.3.1.61
   dihydrolipoylprotein + succinyl-CoA(5-) <-> CoA + [Dihydrolipoyllysine-residue succinyltransferase] S-succinyldihydrolipoyllysine  (intracellular)
   Genes: Thena_0343 or Thena_0344 or Thena_0345 or Thena_0346 or Thena_0892 or Thena_0893 or Thena_1089 or Thena_1090 or Thena_1091 or Thena_1092 or Thena_1146

8. acetyl-CoA:enzyme N6-(dihydrolipoyl)lysine S-acetyltransferase, EC 2.3.1.12
   dihydrolipoylprotein + acetyl-CoA(4-) <-> CoA + [Dihydrolipoyllysine-residue acetyltransferase] S-acetyldihydrolipoyllysine  (intracellular)
   Genes: Thena_1146 or Thena_0492 or Thena_0493 or Thena_0494 or Thena_0495

9. R03270, EC 1.2.4.1
   H(+) + [Dihydrolipoyllysine-residue acetyltransferase] S-acetyldihydrolipoyllysine + Thiamine diphosphate <-> 2-Hydroxyethyl-ThPP + Enzyme N6-(lipoyl)lysine  (intracellular)
   Genes: Thena_1146 or Thena_0492 or Thena_0493 or Thena_0494 or Thena_0495

10. pyruvate:thiamin diphosphate acetaldehydetransferase (decarboxylating), EC 1.2.4.1, 2.2.1.6, 4.1.1.1
   H(+) + H(+) + pyruvate + Thiamine diphosphate <-> CO(2) + 2-Hydroxyethyl-ThPP  (intracellular)
   Genes: Thena_0565 or Thena_0566 or Thena_1146 or Thena_0492 or Thena_0493 or Thena_0494 or Thena_0495

11. ATP:oxaloacetate carboxy-lyase (transphosphorylating;phosphoenolpyruvate-forming), EC 4.1.1.49
   CO(2) + ADP + phosphoenolpyruvate <-> ATP + oxaloacetate  (intracellular)
   Genes: Thena_0476 or MetaCyc_GH4R_492_MONOMER

12. Pyruvate:carbon-dioxide ligase (ADP-forming), EC 6.4.1.1
   pyruvate + ATP + bicarbonate <-> H(+) + oxaloacetate + ADP + phosphate  (intracellular)
   Genes: Thena_1584 or MetaCyc_GH4R_121_MONOMER or MetaCyc_GH4R_1637_MONOMER or MetaCyc_GH4R_1638_MONOMER

13. GTP:oxaloacetate carboxy-lyase (adding GTP;phosphoenolpyruvate-forming), EC 4.1.1.32
   H(+) + oxaloacetate + GTP <-> CO(2) + GDP(2-) + phosphoenolpyruvate  (intracellular)
   Genes: Thena_0476 or MetaCyc_GH4R_492_MONOMER

14. pyruvate:ferredoxin 2-oxidoreductase (CoA-acetylating), EC 1.2.7.-, 1.2.7.1
   H(+) + CO(2) + reduced ferredoxin + acetyl-CoA(4-) <-> CoA + oxidized ferredoxin + pyruvate  (intracellular)
   Genes: Thena_0492 or Thena_0493 or Thena_0494 or Thena_0495 or Thena_1146 or MetaCyc_GH4R_360_MONOMER or MetaCyc_GH4R_509_MONOMER or MetaCyc_GH4R_508_MONOMER or MetaCyc_GH4R_510_MONOMER or MetaCyc_GH4R_511_MONOMER

15. ITP:oxaloacetate carboxy-lyase (adding ITP; phosphoenolpyruvate-forming), EC 4.1.1.32, 4.1.1.49
   H(+) + CO(2) + phosphoenolpyruvate + IDP <-> ITP(3-) + oxaloacetate  (intracellular)
   Genes: Thena_0476

16. Succinate:CoA ligase (IDP-forming), EC 6.2.1.4
   H(+) + phosphate + IDP + succinyl-CoA(5-) <-> CoA + succinate(2-) + ITP(3-)  (intracellular)
   Genes: Thena_1087 or Thena_1088

17. Succinate:CoA ligase (ADP-forming), EC 6.2.1.4, 6.2.1.5
   ADP + phosphate + succinyl-CoA(5-) <-> CoA + succinate(2-) + ATP  (intracellular)
   Genes: Thena_1087 or Thena_1088

18. Succinate:CoA ligase (GDP-forming), EC 6.2.1.4
   H(+) + CoA + succinate(2-) + GTP <-> GDP(2-) + phosphate + succinyl-CoA(5-)  (intracellular)
   Genes: Thena_1087 or Thena_1088

19. Succinate:ubiquinone oxidoreductase, EC 1.3.5.1
   succinate(2-) + Ubiquinone <-> Ubiquinol + fumarate(2-)  (intracellular)
   Genes: Thena_0190 or Thena_0192 or Thena_0193

20. (S)-malate hydro-lyase (fumarate-forming), EC 4.2.1.2
   H2O + fumarate(2-) <-> (S)-malate  (intracellular)
   Genes: Thena_0195 or Thena_1605 or MetaCyc_GH4R_198_MONOMER or MetaCyc_GH4R_1659_MONOMER

21. (S)-malate:NAD+ oxidoreductase, EC 1.1.1.299, 1.1.1.37, 1.1.1.38
   H(+) + NADH(2-) + oxaloacetate <-> NAD(+) + (S)-malate  (intracellular)
   Genes: MetaCyc_GH4R_1473_MONOMER

22. acetyl-CoA:oxaloacetate C-acetyltransferase (thioester-hydrolysing), EC 2.3.3.1, 2.3.3.3, 4.1.3.7
   H2O + acetyl-CoA(4-) + oxaloacetate <-> H(+) + CoA + citrate  (intracellular)

23. citrate hydro-lyase (cis-aconitate-forming), EC 4.2.1.3, 4.2.1.4
   H2O + cis-aconitate(3-) <-> citrate  (intracellular)

24. Isocitrate:NADP+ oxidoreductase, EC 1.1.1.42
   H(+) + oxalatosuccinate(3-) + NADPH <-> NADP(+) + isocitrate(3-)  (intracellular)
   Genes: Thena_1096

Genes: Thena_1146, Thena_0343, Thena_0344, Thena_0345, Thena_0346, Thena_0892, Thena_0893, Thena_1089, Thena_1090, Thena_1091, Thena_1092, Thena_0492, Thena_0493, Thena_0494, Thena_0495, Thena_0476, MetaCyc_GH4R_492_MONOMER, MetaCyc_GH4R_360_MONOMER, MetaCyc_GH4R_509_MONOMER, MetaCyc_GH4R_508_MONOMER, MetaCyc_GH4R_510_MONOMER, MetaCyc_GH4R_511_MONOMER, Thena_1087, Thena_1088, Thena_1096, MetaCyc_GH4R_1137_MONOMER, Thena_0195, Thena_1605, MetaCyc_GH4R_198_MONOMER, MetaCyc_GH4R_1659_MONOMER, Thena_1584, MetaCyc_GH4R_121_MONOMER, MetaCyc_GH4R_1637_MONOMER, MetaCyc_GH4R_1638_MONOMER, Thena_0565, Thena_0566, Thena_0190, Thena_0192, Thena_0193, MetaCyc_GH4R_1473_MONOMER

Subsystem: Citrate cycle (TCA cycle)